De Novo Triacylglycerol Biosynthesis TG(22:0/22:4(7Z,10Z,13Z,16Z)/20:2(11Z,14Z)) (PW163027)

Organism: Bos taurus
Category: Metabolic
Propagated by homology from PW037207

Summary:
A triglyceride (TG, triacylglycerol, TAG, or triacylglyceride) is an ester derived from glycerol and three fatty acids. Triglycerides are the main constituents of body fat in humans and other animals, as well as vegetable fat. They are also present in the blood to enable the bidirectional transference of adipose fat and blood glucose from the liver, and are a major component of human skin oils. (Wikipedia) De novo biosynthesis of triglycerides is also known as the phosphatidic acid pathway, and it is mainly associated with the liver and adipose tissue. All membrane-localized enzymes are coloured dark green in the image. First, dihydroxyacetone phosphate (or glycerone phosphate) from glycolysis is used by the cytosolic enzyme glycerol-3-phosphate dehydrogenase [NAD(+)] to synthesize sn-glycerol 3-phosphate. Second, the mitochondrial outer membrane enzyme glycerol-3-phosphate acyltransferase esterifies an acyl-group to the sn-1 position of sn-glycerol 3-phosphate to form 1-acyl-sn-glycerol 3-phosphate (lysophosphatidic acid or LPA). The next three steps are localized to the endoplasmic reticulum membrane. The enzyme 1-acyl-sn-glycerol-3-phosphate acyltransferase converts LPA into phosphatidic acid (1,2-diacyl-sn-glycerol 3-phosphate) by esterifying an acyl-group to the sn-2 position of the glycerol backbone. Next, magnesium-dependent phosphatidate phosphatase catalyzes the conversion of phosphatidic acid into diacylglycerol. Last, the enzyme diacylglycerol O-acyltransferase synthesizes triacylglycerol from diacylglycerol and a fatty acyl-CoA.

Reactions among these elements:
1. Dihydroxyacetone phosphate + NADH => Glycerol 3-phosphate + NAD; catalyst: Glycerol-3-phosphate dehydrogenase [NAD(+)], cytoplasmic (GPD1)
2. Docosanoyl-CoA + Glycerol 3-phosphate => Coenzyme A + LysoPA(22:0/0:0); catalyst: Glycerol-3-phosphate acyltransferase (GNPAT)
3. LysoPA(22:0/0:0) + Adrenoyl-CoA => Coenzyme A + PA(22:0/22:4(7Z,10Z,13Z,16Z)); catalyst: 1-Acyl-sn-glycerol-3-phosphate acyltransferase (AGPAT1)
4. PA(22:0/22:4(7Z,10Z,13Z,16Z)) + Water => DG(22:0/22:4(7Z,10Z,13Z,16Z)/0:0) + Phosphate; catalyst: Phosphatidate phosphatase
5. DG(22:0/22:4(7Z,10Z,13Z,16Z)/0:0) + Eicosadienoyl-CoA => TG(22:0/22:4(7Z,10Z,13Z,16Z)/20:2(11Z,14Z)) + Coenzyme A; catalyst: Diacylglycerol O-acyltransferase

Proteins:
Glycerol-3-phosphate dehydrogenase [NAD(+)], cytoplasmic (GPD1, Q5EA88)

Metabolites:
Adrenoyl-CoA; Coenzyme A; DG(22:0/22:4(7Z,10Z,13Z,16Z)/0:0); Dihydroxyacetone phosphate; Docosanoyl-CoA; Eicosadienoyl-CoA; Glycerol 3-phosphate; Hydrogen Ion; LysoPA(22:0/0:0); NAD; NADH; PA(22:0/22:4(7Z,10Z,13Z,16Z)); Phosphate; TG(22:0/22:4(7Z,10Z,13Z,16Z)/20:2(11Z,14Z)); Water